Aromatic Compound degradation in an organism or community that the file does not name
Subsystem of SRR9220133.asm1 (Gibbons-Lab/2021_microbiome_course_data), a genome-scale metabolic model of an organism or community that the file does not name. It holds 6 reactions and 6 genes.
The model file names no subsystems; reactions are grouped by the subsystem or pathway that their identifiers have in BiGG, VMH, KEGG or MetaCyc, so a group may be only a fragment of its pathway.

- Benzyl alcohol + NAD+ ⇌ Benzaldehyde + H+ + NADH in the cytosol. Benzyl alcohol dehydrogenase (EC 1.1.1.1, 1.1.1.21, 1.1.1.90), encoded by k141_68_136.
- Benzaldehyde + H2O + NAD+ ⇌ Benzoate + 2 H+ + NADH in the cytosol. Benzaldehyde dehydrogenase (EC 1.2.1.28, 1.2.1.29), encoded by k141_44_7.
- Fumarate + Toluene ⇌ Benzylsuccinate in the cytosol. Benzylsuccinate synthase (EC 4.1.99.11), encoded by k141_84_154 and k141_8_23.
- H2O + E-Phenylitaconyl-CoA ⇌ (Hydroxymethylphenyl)succinyl-CoA in the cytosol. Phenylitaconyl-CoA hydratase (EC 4.2.1.-), encoded by k141_46_100.
- (Hydroxymethylphenyl)succinyl-CoA + NAD+ ⇌ H+ + NADH + O-Succinylbenzoyl-CoA in the cytosol. 2-[hydroxy(phenyl)methyl]-succinyl-CoA dehydrogenase, encoded by k141_44_117.
- 4-Hydroxybenzaldehyde + H2O + NAD+ ⇌ 4-Hydroxybenzoate + 2 H+ + NADH in the cytosol. 4-hydroxybenzaldehyde dehydrogenase (EC 1.2.1.28, 1.2.1.64), encoded by k141_44_7.